EMBL GEMs Acetivibrio cellulolyticus CD2: Tyrosine metabolism
Organism: Acetivibrio cellulolyticus CD2
3 reactions and 1 gene.
The model file names no subsystems; reactions are grouped by the subsystem or pathway that their identifiers have in BiGG, VMH, KEGG or MetaCyc, so a group may be only a fragment of its pathway.

1. 4 carboxy 2 hydroxymuconate 6 semialdehyde dehydrogenase (4C2HM6SADH), EC 1.2.1.60
   H2O + NAD+ + 2-Hydroxy-5-carboxymethylmuconate-Semialdehyde → 2 H+ + NADH + 5-Carboxymethyl-2-hydroxymuconate  (cytosol)

2. 2-hydroxyhepta-2,4-diene-1,7-dioate isomerase (HHDDI)
   2-Hydroxyhepta-2-4-dienedioate ⇌ 2-Oxohept-3-ene-1,7-dioate  (cytosol)
   Genes: WP_010243951.1

3. 2-oxo-hept-3-ene-1,7-dioate hydratase (OHEDH), EC 4.2.1.-
   H2O + 2-Oxohept-3-ene-1,7-dioate → 2,4-Dihydroxyhept-2-enedioate  (cytosol)